One subsystem of SRR9220362.asm1 (Gibbons-Lab/2021_microbiome_course_data), a genome-scale metabolic model of an organism or community that the file does not name: 44 reactions and 39 genes.
The model file names no subsystems; reactions are grouped by the subsystem or pathway that their identifiers have in BiGG, VMH, KEGG or MetaCyc, so a group may be only a fragment of its pathway.

1. Calcium / sodium antiporter (1:1)
   Calcium [cytosol] + Sodium [periplasm] <=> Calcium [periplasm] + Sodium [cytosol]
   Rhea 29255, 29256; MetaNetX MNXR96460

2. Copper (Cu+2) ABC transporter (periplasm), EC 3.6.3.4
   ATP [cytosol] + Copper [cytosol] + H2O [cytosol] => ADP [cytosol] + Copper [periplasm] + H+ [cytosol] + Phosphate [cytosol]
   Genes: k141_16_20 or k141_18_22
   Rhea 10376, 10377; MetaNetX MNXR96950

3. Iron (II) transport via ABC system (periplasm)
   ATP [cytosol] + Fe2+ [periplasm] + H2O [cytosol] => ADP [cytosol] + Fe2+ [cytosol] + H+ [cytosol] + Phosphate [cytosol]
   Genes: k141_5_166 or k141_5_170 or k141_5_231
   MetaNetX MNXR99504

4. Iron (II) transport in via proton symport (periplasm)
   Fe2+ [periplasm] + H+ [periplasm] => Fe2+ [cytosol] + H+ [cytosol]
   Genes: k141_17_46
   Rhea 29579, 29580; MetaNetX MNXR99501

5. Iron transport from ferric-dicitrate via ABC system (periplasm)
   ATP [cytosol] + Fe(III)dicitrate [periplasm] + H2O [cytosol] => ADP [cytosol] + 2 Citrate [cytosol] + Iron (Fe3+) [cytosol] + H+ [cytosol] + Phosphate [cytosol]
   Genes: k141_16_412 or k141_5_325 or k141_5_496
   MetaNetX MNXR99508

6. Iron (III) transport via ABC system (periplasm to cytoplasm), EC 3.6.3.30
   ATP [cytosol] + Iron (Fe3+) [periplasm] + H2O [cytosol] => ADP [cytosol] + Iron (Fe3+) [cytosol] + H+ [cytosol] + Phosphate [cytosol]
   Genes: k141_8_150
   Rhea 12332, 12333; MetaNetX MNXR99525

7. Fe-enterobactin transport via ABC system (periplasm), EC 3.6.3.34
   ATP [cytosol] + Fe-enterobactin [periplasm] + H2O [cytosol] => ADP [cytosol] + Fe-enterobactin [cytosol] + H+ [cytosol] + Phosphate [cytosol]
   Genes: k141_5_496
   MetaNetX MNXR99546

8. Fe-enterobactin reduction (Fe(III)-unloading)
   FADH2 + 2 Fe-enterobactin => 2 Enterochelin + FAD + 2 Fe2+ + 2 H+  (cytosol)
   MetaNetX MNXR99543

9. Enterochelin transport (secretion periplasm)
   Enterochelin [periplasm] + H+ [periplasm] => Enterochelin [extracellular space] + H+ [cytosol]
   MetaNetX MNXR99548

10. Hydrogen sulfide oxidation
   Hydrogen sulfide + 2 O2 => 2 H+ + Sulfate  (cytosol)
   Genes: none (spontaneous)
   MetaNetX MNXR100493

11. Mercury (Hg+2) ABC transporter (periplasm)
   ATP [cytosol] + H2O [cytosol] + Mercury charged 2 [cytosol] => ADP [cytosol] + H+ [cytosol] + Mercury charged 2 [periplasm] + Phosphate [cytosol]
   Genes: k141_16_20 or k141_18_22
   MetaNetX MNXR100623

12. Potassium transport in via proton symport (periplasm)
   H+ [periplasm] + Potassium [periplasm] => H+ [cytosol] + Potassium [cytosol]
   Genes: k141_5_553 or k141_9_6
   Rhea 28490, 28491; MetaNetX MNXR100951

13. Magnesium (Mg+2) ABC transporter (ubtake, periplasm), EC 3.6.3.2
   ATP [cytosol] + H2O [cytosol] + Magnesium [periplasm] => ADP [cytosol] + H+ [cytosol] + Magnesium [cytosol] + Phosphate [cytosol]
   Genes: k141_23_2 or k141_8_81
   Rhea 10260, 10261; MetaNetX MNXR101505

14. Sodium proton antiporter (H:NA is 2) (periplasm)
   2 H+ [periplasm] + Sodium [cytosol] => 2 H+ [cytosol] + Sodium [periplasm]
   Genes: k141_5_147
   Rhea 29251, 29252; MetaNetX MNXR101915

15. Ammonia reversible transport (periplasm)
   Ammonium [periplasm] <=> Ammonium [cytosol]
   Genes: k141_16_86 (can also be spontaneous)
   Rhea 28747, 28748; MetaNetX MNXR101950

16. O2 transport via diffusion (periplasm)
   O2 [periplasm] <=> O2 [cytosol]
   Genes: none (spontaneous)
   MetaNetX MNXR102090

17. Phosphate transport via ABC system (uptake, periplasm), EC 3.6.3.27
   ATP [cytosol] + H2O [cytosol] + Phosphate [periplasm] => ADP [cytosol] + H+ [cytosol] + 2 Phosphate [cytosol]
   Genes: (k141_16_266 and k141_16_268) or (k141_16_266 and k141_16_267 and k141_16_268) or (k141_16_265 and k141_16_266 and k141_16_267 and k141_16_268)
   Rhea 24440, 24441; MetaNetX MNXR102870

18. Salmochelin S4 Fe III transport via ABC system periplasm
   ATP [cytosol] + H2O [cytosol] + Salmochelin-S4-Fe-III [periplasm] => ADP [cytosol] + H+ [cytosol] + Phosphate [cytosol] + Salmochelin-S4-Fe-III [cytosol]
   Genes: k141_5_496
   MetaNetX MNXR104256

19. Salmochelin S4 Fe III reduction Fe III unloading
   FADH2 + 2 Salmochelin-S4-Fe-III => FAD + 2 Fe2+ + 4 H+ + 2 Salmochelin-S4  (cytosol)
   MetaNetX MNXR104253

20. Salmochelin S4 transport secretion periplasm
   H+ [periplasm] + Salmochelin-S4 [periplasm] => H+ [cytosol] + Salmochelin-S4 [extracellular space]
   MetaNetX MNXR104261

21. Selenite transport via diffusion, cytosol
   Selenite [extracellular space] <=> Selenite [cytosol]
   Rhea 34891, 34892; MetaNetX MNXR104325

22. Selenatenate transport via ABC system (periplasm)
   ATP [cytosol] + H2O [cytosol] + Selenate [periplasm] => ADP [cytosol] + H+ [cytosol] + Phosphate [cytosol] + Selenate [cytosol]
   Genes: k141_16_177 or k141_5_46 or k141_8_150 or (k141_16_177 and k141_22_28)

23. SELt
   Selenate [extracellular space] <=> Selenate [cytosol]

24. Selenate transport via proton symport (periplasm)
   2 H+ [periplasm] + Selenate [periplasm] => 2 H+ [cytosol] + Selenate [cytosol]
   Genes: k141_19_8 or k141_5_231
   MetaNetX MNXR104328

25. Selenite ABC transporter (periplasm)
   ATP [cytosol] + H2O [cytosol] + Selenite [periplasm] => ADP [cytosol] + H+ [cytosol] + Phosphate [cytosol] + Selenite [cytosol]
   Genes: k141_5_46

26. Selenite transport via proton symport (periplasm)
   H+ [periplasm] + Selenite [periplasm] => H+ [cytosol] + Selenite [cytosol]
   Genes: k141_19_8 or k141_5_231
   MetaNetX MNXR104445

27. Sulfate transport via ABC system (periplasm), EC 3.6.3.25
   ATP [cytosol] + H2O [cytosol] + Sulfate [periplasm] => ADP [cytosol] + H+ [cytosol] + Phosphate [cytosol] + Sulfate [cytosol]
   Genes: k141_16_177 or k141_16_97 or k141_19_8 or k141_5_231 or k141_5_46 or k141_7_8 or (k141_16_177 and k141_22_28)
   Rhea 10192, 10193; MetaNetX MNXR104655

28. Thiosulfate transport via ABC system (periplasm), EC 3.6.3.25
   ATP [cytosol] + H2O [cytosol] + Thiosulfate [periplasm] => ADP [cytosol] + H+ [cytosol] + Phosphate [cytosol] + Thiosulfate [cytosol]
   Genes: k141_19_8 or k141_5_231 or k141_5_46 or (k141_16_177 and k141_22_28)
   Rhea 29871, 29872; MetaNetX MNXR104964

29. Cadmium (Cd+2) ABC transporter (periplasm), EC 3.6.3.3, 3.6.3.46
   ATP [cytosol] + Cadmium [cytosol] + H2O [cytosol] => ADP [cytosol] + Cadmium [periplasm] + H+ [cytosol] + Phosphate [cytosol]
   Genes: k141_16_20 or k141_18_22
   Rhea 12132, 12133; MetaNetX MNXR96495

30. Cadmium (+2) transport in via permease (no H+)
   Cadmium [periplasm] => Cadmium [cytosol]
   Rhea 28707, 28708; MetaNetX MNXR96499

31. Cadmium (Cd+2) transport out via proton antiport (periplasm)
   Cadmium [cytosol] + H+ [periplasm] => Cadmium [periplasm] + H+ [cytosol]
   Genes: k141_8_142
   Rhea 28739, 28740; MetaNetX MNXR96497

32. Chloride transport out via proton antiport (2:1) (periplasm)
   2 Chloride [cytosol] + H+ [periplasm] => 2 Chloride [periplasm] + H+ [cytosol]
   Genes: k141_16_30 or k141_19_19
   Rhea 29567, 29568; MetaNetX MNXR96796

33. Chloride ion transport in via diffusion (periplasm)
   Chloride [periplasm] => Chloride [cytosol]
   Genes: k141_16_30

34. Cobalt (Co+2) ABC transporter (periplasm)
   ATP [cytosol] + Co2+ [cytosol] + H2O [cytosol] => ADP [cytosol] + Co2+ [periplasm] + H+ [cytosol] + Phosphate [cytosol]
   Genes: k141_16_20 or k141_18_22 or (k141_5_537 and k141_5_550)
   Rhea 32779, 32780; MetaNetX MNXR96819

35. Cobalt II transport via ABC system periplasm I
   ATP [cytosol] + Co2+ [periplasm] + H2O [cytosol] => ADP [cytosol] + Co2+ [cytosol] + H+ [cytosol] + Phosphate [cytosol]
   Genes: k141_5_157 or (k141_5_537 and k141_5_550)
   Rhea 32779, 32780; MetaNetX MNXR96862

36. Cobalt (Co+2) transport out via proton antiport (periplasm)
   Co2+ [cytosol] + H+ [periplasm] => Co2+ [periplasm] + H+ [cytosol]
   Genes: k141_8_142
   MetaNetX MNXR96820

37. Manganese (Mn+2) transport out via proton antiport (periplasm)
   H+ [periplasm] + Manganese [cytosol] => H+ [cytosol] + Manganese [periplasm]
   Genes: k141_8_142
   MetaNetX MNXR101669

38. Manganese Mn2 transport via ABC system periplasm, EC 3.6.3.35
   ATP [cytosol] + H2O [cytosol] + Manganese [periplasm] => ADP [cytosol] + H+ [cytosol] + Manganese [cytosol] + Phosphate [cytosol]
   Genes: k141_5_231 or k141_5_496
   Rhea 17365, 17366; MetaNetX MNXR101680

39. Nickle (Ni+2) ABC transporter (periplasm), EC 3.6.3.24
   ATP [cytosol] + H2O [cytosol] + Nickel [cytosol] => ADP [cytosol] + H+ [cytosol] + Nickel [periplasm] + Phosphate [cytosol]
   Genes: k141_16_20 or k141_18_22
   Rhea 15557, 15558; MetaNetX MNXR101955

40. Nickel transport via ABC system (uptake, periplasm), EC 3.6.3.24
   ATP [cytosol] + H2O [cytosol] + Nickel [periplasm] => ADP [cytosol] + H+ [cytosol] + Nickel [cytosol] + Phosphate [cytosol]
   Genes: k141_5_157 or k141_8_81 or (k141_5_537 and k141_5_550) or (k141_8_88 and k141_8_89) or (k141_16_289 and k141_5_15 and k141_8_88) or (k141_5_13 and k141_5_260 and k141_8_89) or (k141_5_260 and k141_8_88 and k141_8_89)
   Rhea 15557, 15558; MetaNetX MNXR101959

41. Nickle (Ni+2) transport out via proton antiport (periplasm)
   H+ [periplasm] + Nickel [cytosol] => H+ [cytosol] + Nickel [periplasm]
   Genes: k141_8_142
   MetaNetX MNXR101956

42. Zinc (Zn+2) ABC transporter, efflux (periplasm), EC 3.6.3.5
   ATP [cytosol] + H2O [cytosol] + Zinc [cytosol] => ADP [cytosol] + H+ [cytosol] + Phosphate [cytosol] + Zinc [periplasm]
   Genes: k141_16_20 or k141_18_22
   Rhea 20621, 20622; MetaNetX MNXR105277

43. Zinc (Zn+2) transport via ABC system (periplasm), EC 3.6.3.5
   ATP [cytosol] + H2O [cytosol] + Zinc [periplasm] => ADP [cytosol] + H+ [cytosol] + Phosphate [cytosol] + Zinc [cytosol]
   Genes: k141_12_13 or k141_5_231 or k141_5_325
   Rhea 29795, 29796; MetaNetX MNXR105281

44. Zinc (Zn+2) transport out via proton antiport (periplasm)
   H+ [periplasm] + Zinc [cytosol] => H+ [cytosol] + Zinc [periplasm]
   Genes: k141_8_142
   Rhea 28839, 28840; MetaNetX MNXR105278

Genes: k141_16_20, k141_18_22, k141_8_142, k141_16_30, k141_19_19, k141_5_537, k141_5_550, k141_5_157, k141_5_166, k141_5_170, k141_5_231, k141_17_46, k141_16_412, k141_5_325, k141_5_496, k141_8_150, k141_5_553, k141_9_6, k141_23_2, k141_8_81, k141_5_147, k141_16_86, k141_8_88, k141_8_89, k141_16_289, k141_5_15, k141_5_13, k141_5_260, k141_16_266, k141_16_268, k141_16_267, k141_16_265, k141_16_177, k141_5_46, k141_22_28, k141_19_8, k141_16_97, k141_7_8, k141_12_13

Subsystem: Inorganic Ion Transport and Metabolism